Carbon metabolism - Mycobacterium tuberculosis variant bovis BCG Mexico
KEGG pathway mbm01200
Organism: Mycobacterium tuberculosis variant bovis BCG Mexico (Prokaryotes > Bacteria > Actinomycetota > Mycobacterium)
The steps and any description are KEGG's general ones. This genome's genes are matched to them by orthology.
Class: Pathway map

Carbon metabolism is the most basic aspect of life. This map presents an overall view of central carbon metabolism, where the number of carbons is shown for each compound denoted by a circle, excluding a cofactor (CoA, CoM, THF, or THMPT) that is replaced by an asterisk. The map contains carbon utilization pathways of glycolysis (map00010), pentose phosphate pathway (map00030), and citrate cycle (map00020), and six known carbon fixation pathways (map00710 and map00720) as well as some pathways of methane metabolism (map00680). The six carbon fixation pathways are: (1) reductive pentose phosphate cycle (Calvin cycle) in plants and cyanobacteria that perform oxygenic photosynthesis, (2) reductive citrate cycle in photosynthetic green sulfur bacteria and some chemolithoautotrophs, (3) 3-hydroxypropionate bi-cycle in photosynthetic green nonsulfur bacteria, two variants of 4-hydroxybutyrate pathways in Crenarchaeota called (4) hydroxypropionate-hydroxybutyrate cycle and (5) dicarboxylate-hydroxybutyrate cycle, and (6) reductive acetyl-CoA pathway in methanogenic bacteria.

Pentose phosphate pathway (Pentose phosphate cycle) (module M00004, complete in this genome):
1. beta-D-Glucose 6-phosphate => D-Glucono-1,5-lactone 6-phosphate. beta-D-Glucose 6-phosphate + NADP+ <=> D-Glucono-1,5-lactone 6-phosphate + NADPH + H+ (R02736, EC 1.1.1.363, 1.1.1.49). Catalysed by glucose-6-phosphate 1-dehydrogenase: zwf1 (BCGMEX_1154), zwf2 (BCGMEX_1480c). Alternatively: beta-D-Glucose 6-phosphate + NAD+ <=> D-Glucono-1,5-lactone 6-phosphate + NADH + H+ (R10907, EC 1.1.1.363). Catalysed by glucose-6-phosphate 1-dehydrogenase: zwf1, zwf2.
2. D-Glucono-1,5-lactone 6-phosphate => 6-Phospho-D-gluconate. D-Glucono-1,5-lactone 6-phosphate + H2O <=> 6-Phospho-D-gluconate (R02035, EC 3.1.1.31). Catalysed by 6-phosphogluconolactonase: devB (BCGMEX_1478c).
3. 6-Phospho-D-gluconate => D-Ribulose 5-phosphate. 6-Phospho-D-gluconate + NADP+ <=> D-Ribulose 5-phosphate + CO2 + NADPH + H+ (R01528, EC 1.1.1.44). Catalysed by 6-phosphogluconate dehydrogenase: gnd2 (BCGMEX_1155), gnd1 (BCGMEX_1861c). Alternatively: 6-Phospho-D-gluconate + NAD+ <=> D-Ribulose 5-phosphate + CO2 + NADH + H+ (R10221, EC 1.1.1.343). Catalysed by 6-phosphogluconate dehydrogenase: gnd2, gnd1.
4. D-Ribulose 5-phosphate <=> D-Xylulose 5-phosphate (R01529, EC 5.1.3.1). Catalysed by ribulose-phosphate 3-epimerase: rpe (BCGMEX_1441).
5. From the product of step 3: D-Ribulose 5-phosphate <=> D-Ribose 5-phosphate. D-Ribose 5-phosphate <=> D-Ribulose 5-phosphate (R01056, EC 5.3.1.6). Catalysed by ribose 5-phosphate isomerase B: rpiB (BCGMEX_2475c).
6. D-Ribose 5-phosphate + D-Xylulose 5-phosphate <=> Sedoheptulose 7-phosphate + D-Glyceraldehyde 3-phosphate. Sedoheptulose 7-phosphate + D-Glyceraldehyde 3-phosphate <=> D-Ribose 5-phosphate + D-Xylulose 5-phosphate (R01641, EC 2.2.1.1). Catalysed by transketolase: tkt (BCGMEX_1482c).
7. Sedoheptulose 7-phosphate + D-Glyceraldehyde 3-phosphate <=> D-Erythrose 4-phosphate + D-Fructose 6-phosphate (R08575, EC 2.2.1.2). Catalysed by transaldolase: tal (BCGMEX_1481c).
8. D-Erythrose 4-phosphate + D-Xylulose 5-phosphate <=> D-Fructose 6-phosphate + D-Glyceraldehyde 3-phosphate. D-Fructose 6-phosphate + D-Glyceraldehyde 3-phosphate <=> D-Erythrose 4-phosphate + D-Xylulose 5-phosphate (R01067, EC 2.2.1.1). Catalysed by transketolase: tkt.
9. D-Fructose 6-phosphate <=> alpha-D-Glucose 6-phosphate. alpha-D-Glucose 6-phosphate <=> D-Fructose 6-phosphate (R13199, EC 5.3.1.9). Catalysed by glucose-6-phosphate isomerase: pgi (BCGMEX_0971c).
10. alpha-D-Glucose 6-phosphate <=> beta-D-Glucose 6-phosphate (R02739, EC 5.3.1.9). Catalysed by glucose-6-phosphate isomerase: pgi.

Glycolysis (Embden-Meyerhof pathway), glucose => pyruvate (module M00001, complete in this genome):
1. alpha-D-Glucose => alpha-D-Glucose 6-phosphate. ATP + alpha-D-Glucose <=> ADP + alpha-D-Glucose 6-phosphate (R01786, EC 2.7.1.2). Catalysed by glucokinase: BCGMEX_0670. Alternatively: Polyphosphate + alpha-D-Glucose <=> Polyphosphate + alpha-D-Glucose 6-phosphate (R02189, EC 2.7.1.63). Catalysed by polyphosphate glucokinase: ppgK (BCGMEX_2708).
2. alpha-D-Glucose 6-phosphate <=> D-Fructose 6-phosphate. Reaction R13199 (pgi), as in step 9 of module M00004.
3. D-Fructose 6-phosphate => D-Fructose 1,6-bisphosphate. ATP + D-Fructose 6-phosphate <=> ADP + D-Fructose 1,6-bisphosphate (R00756, EC 2.7.1.11). Catalysed by 6-phosphofructokinase 2: pfkB (BCGMEX_2032c); ATP-dependent phosphofructokinase / diphosphate-dependent phosphofructokinase: pfkA (BCGMEX_3028c).
4. D-Fructose 1,6-bisphosphate <=> Glycerone phosphate + D-Glyceraldehyde 3-phosphate (R01068, EC 4.1.2.13). Catalysed by fructose-bisphosphate aldolase, class II: fba (BCGMEX_0371c).
5. Glycerone phosphate <=> D-Glyceraldehyde 3-phosphate. D-Glyceraldehyde 3-phosphate <=> Glycerone phosphate (R01015, EC 5.3.1.1). Catalysed by triosephosphate isomerase (TIM): tpiA (BCGMEX_1471).
6. D-Glyceraldehyde 3-phosphate <=> 3-Phospho-D-glyceroyl phosphate. D-Glyceraldehyde 3-phosphate + Orthophosphate + NAD+ <=> 3-Phospho-D-glyceroyl phosphate + NADH + H+ (R01061, EC 1.2.1.12). Catalysed by glyceraldehyde 3-phosphate dehydrogenase (phosphorylating): gap (BCGMEX_1469).
7. 3-Phospho-D-glyceroyl phosphate <=> 3-Phospho-D-glycerate. ATP + 3-Phospho-D-glycerate <=> ADP + 3-Phospho-D-glyceroyl phosphate (R01512, EC 2.7.2.3). Catalysed by phosphoglycerate kinase: pgk (BCGMEX_1470).
8. 3-Phospho-D-glycerate <=> 2-Phospho-D-glycerate. 2-Phospho-D-glycerate <=> 3-Phospho-D-glycerate (R01518, EC 5.4.2.11). Catalysed by 2,3-bisphosphoglycerate-dependent phosphoglycerate mutase: gpmA (BCGMEX_0501).
9. 2-Phospho-D-glycerate <=> Phosphoenolpyruvate. 2-Phospho-D-glycerate <=> Phosphoenolpyruvate + H2O (R00658, EC 4.2.1.11). Catalysed by enolase 1/2/3: eno (BCGMEX_1052).
10. Phosphoenolpyruvate => Pyruvate. ATP + Pyruvate <=> ADP + Phosphoenolpyruvate (R00200, EC 2.7.1.40). Catalysed by pyruvate kinase: pykA (BCGMEX_1627).

Citrate cycle (TCA cycle, Krebs cycle) (module M00009, complete in this genome):
1. Acetyl-CoA + Oxaloacetate <=> Citrate. Citrate + CoA <=> Acetyl-CoA + H2O + Oxaloacetate (R00351, EC 2.3.3.1, 2.3.3.5). Catalysed by citrate synthase: citA (BCGMEX_0912c), gltA (BCGMEX_0919); 2-methylcitrate synthase: gltA1 (BCGMEX_1164).
2. Citrate => Isocitrate. Citrate <=> cis-Aconitate + H2O (R01325, EC 4.2.1.3). Catalysed by aconitate hydratase A / 2-methylisocitrate dehydratase: acn (BCGMEX_1509c). Then: Isocitrate <=> cis-Aconitate + H2O (R01900, EC 4.2.1.3). Catalysed by aconitate hydratase A / 2-methylisocitrate dehydratase: acn. Alternatively: Citrate <=> Isocitrate (R01324, EC 4.2.1.3). Catalysed by aconitate hydratase A / 2-methylisocitrate dehydratase: acn.
3. Isocitrate => 2-Oxoglutarate. Isocitrate + NADP+ <=> Oxalosuccinate + NADPH + H+ (R01899, EC 1.1.1.42). Catalysed by isocitrate dehydrogenase: icd2 (BCGMEX_0068c), icd1 (BCGMEX_3407c). Then: Oxalosuccinate <=> 2-Oxoglutarate + CO2 (R00268, EC 1.1.1.42). Catalysed by isocitrate dehydrogenase: icd2, icd1. Alternatively: Isocitrate + NADP+ <=> 2-Oxoglutarate + CO2 + NADPH + H+ (R00267, EC 1.1.1.42). Catalysed by isocitrate dehydrogenase: icd2, icd1.
4. 2-Oxoglutarate + Enzyme N6-(lipoyl)lysine => [Dihydrolipoyllysine-residue succinyltransferase] S-succinyldihydrolipoyllysine. 2-Oxoglutarate + Thiamin diphosphate <=> 3-Carboxy-1-hydroxypropyl-ThPP + CO2 (R00621, EC 1.2.4.2). Catalysed by multifunctional 2-oxoglutarate metabolism enzyme: kgd (BCGMEX_1280c). Then: 3-Carboxy-1-hydroxypropyl-ThPP + Enzyme N6-(lipoyl)lysine <=> [Dihydrolipoyllysine-residue succinyltransferase] S-succinyldihydrolipoyllysine + Thiamin diphosphate (R03316, EC 1.2.4.2). Catalysed by multifunctional 2-oxoglutarate metabolism enzyme: kgd. Alternatively: 2-Oxoglutarate + Enzyme N6-(lipoyl)lysine <=> [Dihydrolipoyllysine-residue succinyltransferase] S-succinyldihydrolipoyllysine + CO2 (R01700, EC 1.2.4.2). Catalysed by multifunctional 2-oxoglutarate metabolism enzyme: kgd.
5. [Dihydrolipoyllysine-residue succinyltransferase] S-succinyldihydrolipoyllysine => Succinyl-CoA + Enzyme N6-(dihydrolipoyl)lysine. Succinyl-CoA + Enzyme N6-(dihydrolipoyl)lysine <=> CoA + [Dihydrolipoyllysine-residue succinyltransferase] S-succinyldihydrolipoyllysine (R02570, EC 2.3.1.61). Catalysed by multifunctional 2-oxoglutarate metabolism enzyme: kgd.
6. Enzyme N6-(dihydrolipoyl)lysine => Enzyme N6-(lipoyl)lysine. Enzyme N6-(dihydrolipoyl)lysine + NAD+ <=> Enzyme N6-(lipoyl)lysine + NADH + H+ (R07618, EC 1.8.1.4). Catalysed by dihydrolipoyl dehydrogenase: lpd (BCGMEX_0473).
  Alternative to steps 4-5: 2-Oxoglutarate <=> Succinyl-CoA. 2 Reduced ferredoxin + Succinyl-CoA + CO2 + 2 H+ <=> 2 Oxidized ferredoxin + 2-Oxoglutarate + CoA (R01197, EC 1.2.7.11, 1.2.7.3). Catalysed by 2-oxoglutarate/2-oxoacid ferredoxin oxidoreductase subunit alpha: BCGMEX_2465c; 2-oxoglutarate/2-oxoacid ferredoxin oxidoreductase subunit beta: BCGMEX_2464c.
7. Succinyl-CoA <=> Succinate. ATP + Succinate + CoA <=> ADP + Orthophosphate + Succinyl-CoA (R00405, EC 6.2.1.5). Catalysed by succinyl-CoA synthetase alpha subunit: sucD (BCGMEX_0977); succinyl-CoA synthetase beta subunit: sucC (BCGMEX_0976).
8. Succinate <=> Fumarate. Quinone + Succinate <=> Hydroquinone + Fumarate (R02164, EC 1.3.5.1). Catalysed by succinate dehydrogenase flavoprotein subunit: sdhA (BCGMEX_0255c), sdhA (BCGMEX_3382); succinate dehydrogenase iron-sulfur subunit: BCGMEX_0254c, sdhB (BCGMEX_3383); succinate dehydrogenase cytochrome b subunit: sdhC (BCGMEX_3380); succinate dehydrogenase membrane anchor subunit: sdhD (BCGMEX_3381); succinate dehydrogenase flavoprotein subunit: frdA (BCGMEX_1576); succinate dehydrogenase iron-sulfur subunit: frdBC (BCGMEX_1577); succinate dehydrogenase subunit D: frdD (BCGMEX_1578).
9. Fumarate <=> (S)-Malate. (S)-Malate <=> Fumarate + H2O (R01082, EC 4.2.1.2). Catalysed by fumarate hydratase, class II: fumC (BCGMEX_1130c).
10. (S)-Malate => Oxaloacetate. (S)-Malate + NAD+ <=> Oxaloacetate + NADH + H+ (R00342, EC 1.1.1.37). Catalysed by malate dehydrogenase: mdh (BCGMEX_1272). Alternatively: (S)-Malate + Quinone <=> Oxaloacetate + Hydroquinone (R00361, EC 1.1.5.4). Catalysed by malate dehydrogenase (quinone): mqo (BCGMEX_2866c).

Methylcitrate cycle (module M00982, complete in this genome):
1. Oxaloacetate + Propanoyl-CoA <=> 2-Methylcitrate. 2-Methylcitrate + CoA <=> Propanoyl-CoA + Oxaloacetate + H2O (R00931, EC 2.3.3.5). Catalysed by 2-methylcitrate synthase: gltA1.
2. 2-Methylcitrate => 2-Methyl-trans-aconitate. Reaction R11263. No gene is listed for this step.
3. 2-Methyl-trans-aconitate => (Z)-But-2-ene-1,2,3-tricarboxylate. Reaction R11264. No gene is listed for this step.
  Alternative to steps 2-3: 2-Methylcitrate => (Z)-But-2-ene-1,2,3-tricarboxylate. 2-Methylcitrate <=> (Z)-But-2-ene-1,2,3-tricarboxylate + H2O (R04424, EC 4.2.1.79). Catalysed by 2-methylcitrate dehydratase: BCGMEX_1163.
4. (Z)-But-2-ene-1,2,3-tricarboxylate <=> (2S,3R)-3-Hydroxybutane-1,2,3-tricarboxylate. (2S,3R)-3-Hydroxybutane-1,2,3-tricarboxylate <=> (Z)-But-2-ene-1,2,3-tricarboxylate + H2O (R04425, EC 4.2.1.99). Catalysed by aconitate hydratase A / 2-methylisocitrate dehydratase: acn.
5. (2S,3R)-3-Hydroxybutane-1,2,3-tricarboxylate <=> Succinate. (2S,3R)-3-Hydroxybutane-1,2,3-tricarboxylate <=> Pyruvate + Succinate (R00409, EC 4.1.3.30). Catalysed by isocitrate/methylisocitrate lyase: icl (BCGMEX_0478), aceA (BCGMEX_1935).
6. Succinate <=> Fumarate. Reaction R02164 (sdhA, BCGMEX_0254c, sdhB, sdhC, sdhD, frdA, frdBC, frdD), as in step 8 of module M00009.
7. Fumarate <=> (S)-Malate. Reaction R01082 (fumC), as in step 9 of module M00009.
8. (S)-Malate => Oxaloacetate. Reaction R00342 (mdh), as in step 10 of module M00009. Alternatively: Reaction R00361 (mqo), as in step 10 of module M00009.

Glyoxylate cycle (module M00012, complete in this genome):
1. Acetyl-CoA + Oxaloacetate <=> Citrate. Reaction R00351 (citA, gltA, gltA1), as in step 1 of module M00009.
2. Citrate => cis-Aconitate. Reaction R01325 (acn), as in step 2 of module M00009.
3. cis-Aconitate => Isocitrate. Reaction R01900 (acn), as in step 2 of module M00009.
4. Isocitrate => Glyoxylate. Isocitrate <=> Succinate + Glyoxylate (R00479, EC 4.1.3.1). Catalysed by isocitrate/methylisocitrate lyase: icl, aceA.
5. Acetyl-CoA + Glyoxylate <=> (S)-Malate. (S)-Malate + CoA <=> Acetyl-CoA + H2O + Glyoxylate (R00472, EC 2.3.3.9). Catalysed by malate synthase: glcB (BCGMEX_1853c).
6. (S)-Malate <=> Oxaloacetate. Reaction R00342 (mdh), as in step 10 of module M00009.

Glycine cleavage system (module M00621, complete in this genome):
1. Glycine + Lipoylprotein <=> [Protein]-S8-aminomethyldihydrolipoyllysine + CO2 (R03425, EC 1.4.4.2). Catalysed by glycine cleavage system P protein (glycine dehydrogenase): gcvB (BCGMEX_1848).
2. [Protein]-S8-aminomethyldihydrolipoyllysine + Tetrahydrofolate <=> Dihydrolipoylprotein + 5,10-Methylenetetrahydrofolate + Ammonia (R04125, EC 2.1.2.10). Catalysed by glycine cleavage system T protein (aminomethyltransferase): gcvT (BCGMEX_2214c).
3. Dihydrolipoylprotein => Lipoylprotein. Dihydrolipoylprotein + NAD+ <=> Lipoylprotein + NADH + H+ (R03815, EC 1.8.1.4). Catalysed by dihydrolipoyl dehydrogenase: lpd.
4. From the substrate of step 2: Glycine + Tetrahydrofolate => Ammonia + 5,10-Methylenetetrahydrofolate. Glycine + Tetrahydrofolate + NAD+ <=> 5,10-Methylenetetrahydrofolate + Ammonia + CO2 + NADH + H+ (R01221, EC 1.4.1.27). Catalysed by glycine cleavage system P protein (glycine dehydrogenase): gcvB; dihydrolipoyl dehydrogenase: lpd; glycine cleavage system T protein (aminomethyltransferase): gcvT; glycine cleavage system H protein: gcvH (BCGMEX_1842).

Serine biosynthesis, glycerate-3P => serine (module M00020, complete in this genome):
1. 3-Phospho-D-glycerate => 3-Phosphonooxypyruvate. 3-Phospho-D-glycerate + NAD+ <=> 3-Phosphonooxypyruvate + NADH + H+ (R01513, EC 1.1.1.95). Catalysed by D-3-phosphoglycerate dehydrogenase / 2-oxoglutarate reductase: serA2 (BCGMEX_0749c), serA1 (BCGMEX_3013c).
2. 3-Phosphonooxypyruvate => O-Phospho-L-serine. O-Phospho-L-serine + 2-Oxoglutarate <=> 3-Phosphonooxypyruvate + L-Glutamate (R04173, EC 2.6.1.52). Catalysed by phosphoserine aminotransferase: serC (BCGMEX_0907c).
3. O-Phospho-L-serine => L-Serine. O-Phospho-L-serine + H2O <=> L-Serine + Orthophosphate (R00582, EC 3.1.3.3). Catalysed by phosphoserine phosphatase: serB2 (BCGMEX_3063c).

Propanoyl-CoA metabolism, propanoyl-CoA => succinyl-CoA (module M00741, complete in this genome):
1. Propanoyl-CoA => (S)-Methylmalonyl-CoA. ATP + Propanoyl-CoA + HCO3- <=> ADP + Orthophosphate + (S)-Methylmalonyl-CoA (R01859, EC 6.4.1.3). Catalysed by acetyl-CoA/propionyl-CoA/long-chain acyl-CoA carboxylase, biotin carboxylase, biotin carboxyl carrier protein: accA3 (BCGMEX_3312); acetyl-CoA/propionyl-CoA carboxylase carboxyl transferase subunit: accD6 (BCGMEX_2252); propionyl-CoA/long-chain acyl-CoA carboxylase carboxyl transferase subunit: accD5 (BCGMEX_3307); acyl-CoA carboxylase epsilon subunit: BCGMEX_3308.
2. (S)-Methylmalonyl-CoA => (R)-Methylmalonyl-CoA. (R)-Methylmalonyl-CoA <=> (S)-Methylmalonyl-CoA (R02765, EC 5.1.99.1). Catalysed by methylmalonyl-CoA/ethylmalonyl-CoA epimerase: BCGMEX_1356c.
3. (R)-Methylmalonyl-CoA <=> Succinyl-CoA (R00833, EC 5.4.99.2). Catalysed by methylmalonyl-CoA mutase: mutA (BCGMEX_1527), mutB (BCGMEX_1528).

Cysteine biosynthesis, serine => cysteine (module M00021, complete in this genome):
1. L-Serine => O-Acetyl-L-serine. L-Serine + Acetyl-CoA <=> O-Acetyl-L-serine + CoA (R00586, EC 2.3.1.30). Catalysed by serine O-acetyltransferase: BCGMEX_2346.
2. O-Acetyl-L-serine + Hydrogen sulfide => L-Cysteine. O-Acetyl-L-serine + Hydrogen sulfide <=> L-Cysteine + Acetate (R00897, EC 2.5.1.47). Catalysed by cysteine synthase: cysK1 (BCGMEX_2345), BCGMEX_3743.

Phosphate acetyltransferase-acetate kinase pathway, acetyl-CoA => acetate (module M00579, complete in this genome):
1. Acetyl-CoA <=> Acetyl phosphate. Acetyl-CoA + Orthophosphate <=> CoA + Acetyl phosphate (R00230, EC 2.3.1.8). Catalysed by phosphate acetyltransferase: pta (BCGMEX_0418).
2. Acetyl phosphate <=> Acetate. ATP + Acetate <=> ADP + Acetyl phosphate (R00315, EC 2.7.2.1). Catalysed by acetate kinase: ackA (BCGMEX_0419).

Reductive pentose phosphate cycle (Calvin cycle) (module M00165, partly present):
1. CO2 + D-Ribulose 1,5-bisphosphate => 3-Phospho-D-glycerate. Reaction R00024. No gene is listed for this step.
2. 3-Phospho-D-glycerate <=> 3-Phospho-D-glyceroyl phosphate. Reaction R01512 (pgk), as in step 7 of module M00001.
3. 3-Phospho-D-glyceroyl phosphate <=> D-Glyceraldehyde 3-phosphate. Reaction R01061 (gap), as in step 6 of module M00001.
4. D-Glyceraldehyde 3-phosphate <=> Glycerone phosphate. Reaction R01015 (tpiA), as in step 5 of module M00001.
5. D-Glyceraldehyde 3-phosphate + Glycerone phosphate <=> D-Fructose 1,6-bisphosphate. Reaction R01068 (fba), as in step 4 of module M00001.
6. D-Fructose 1,6-bisphosphate => D-Fructose 6-phosphate. D-Fructose 1,6-bisphosphate + H2O <=> D-Fructose 6-phosphate + Orthophosphate (R00762, EC 3.1.3.11). Catalysed by fructose-1,6-bisphosphatase II: glpX (BCGMEX_1131c).
7. D-Fructose 6-phosphate + D-Glyceraldehyde 3-phosphate <=> D-Erythrose 4-phosphate + D-Xylulose 5-phosphate. Reaction R01067 (tkt), as in step 8 of module M00004.
8. D-Erythrose 4-phosphate + Glycerone phosphate => Sedoheptulose 1,7-bisphosphate. Sedoheptulose 1,7-bisphosphate <=> Glycerone phosphate + D-Erythrose 4-phosphate (R01829, EC 4.1.2.13). Catalysed by fructose-bisphosphate aldolase, class II: fba.
9. From the product of step 7: D-Erythrose 4-phosphate + D-Fructose 6-phosphate <=> Sedoheptulose 7-phosphate + D-Glyceraldehyde 3-phosphate. Reaction R08575 (tal), as in step 7 of module M00004.
10. From the product of step 8: Sedoheptulose 1,7-bisphosphate => Sedoheptulose 7-phosphate. Reaction R01845. No gene is listed for this step.
11. Sedoheptulose 7-phosphate + D-Glyceraldehyde 3-phosphate <=> D-Ribose 5-phosphate + D-Xylulose 5-phosphate. Reaction R01641 (tkt), as in step 6 of module M00004.
12. D-Ribose 5-phosphate <=> D-Ribulose 5-phosphate. Reaction R01056 (rpiB), as in step 5 of module M00004.
13. From the product of step 11: D-Xylulose 5-phosphate <=> D-Ribulose 5-phosphate. Reaction R01529 (rpe), as in step 4 of module M00004.
14. D-Ribulose 5-phosphate => D-Ribulose 1,5-bisphosphate. Reaction R01523. No gene is listed for this step.

Reductive citrate cycle (Arnon-Buchanan cycle) (module M00173, partly present):
1. Acetyl-CoA <=> Pyruvate. 2 Reduced ferredoxin + Acetyl-CoA + CO2 + 2 H+ <=> 2 Oxidized ferredoxin + Pyruvate + CoA (R01196, EC 1.2.7.11). Catalysed by 2-oxoglutarate/2-oxoacid ferredoxin oxidoreductase subunit alpha: BCGMEX_2465c; 2-oxoglutarate/2-oxoacid ferredoxin oxidoreductase subunit beta: BCGMEX_2464c.
2. Pyruvate => Phosphoenolpyruvate. ATP + Pyruvate + Orthophosphate <=> AMP + Phosphoenolpyruvate + Diphosphate (R00206, EC 2.7.9.1). Catalysed by pyruvate, orthophosphate dikinase: ppdK (BCGMEX_1160c).
3. Phosphoenolpyruvate => Oxaloacetate. Reaction R00345. No gene is listed for this step.
  Alternative to steps 2-3: Pyruvate => Oxaloacetate. ATP + Pyruvate + HCO3- <=> ADP + Orthophosphate + Oxaloacetate (R00344, EC 6.4.1.1). Catalysed by pyruvate carboxylase: pca (BCGMEX_2983c).
4. Oxaloacetate <=> (S)-Malate. Reaction R00342 (mdh), as in step 10 of module M00009.
5. (S)-Malate <=> Fumarate. Reaction R01082 (fumC), as in step 9 of module M00009.
6. Fumarate <=> Succinate. Reaction R02164 (sdhA, BCGMEX_0254c, sdhB, sdhC, sdhD, frdA, frdBC, frdD), as in step 8 of module M00009.
7. Succinate <=> Succinyl-CoA. Reaction R00405 (sucD, sucC), as in step 7 of module M00009.
8. Succinyl-CoA <=> 2-Oxoglutarate. Reaction R01197 (BCGMEX_2465c, BCGMEX_2464c), as in the alternative to steps 4-5 of module M00009.
9. 2-Oxoglutarate <=> Isocitrate. Reaction R00267 (icd2, icd1), as in step 3 of module M00009.
10. Isocitrate => cis-Aconitate. Reaction R01900 (acn), as in step 2 of module M00009.
11. cis-Aconitate => Citrate. Reaction R01325 (acn), as in step 2 of module M00009.
12. Citrate => (3S)-Citryl-CoA. Reaction R01322. No gene is listed for this step.
13. (3S)-Citryl-CoA => Oxaloacetate + Acetyl-CoA. Reaction R00354. No gene is listed for this step.

Further reactions:
  Acetyl-CoA => Malonyl-CoA. ATP + Acetyl-CoA + HCO3- <=> ADP + Orthophosphate + Malonyl-CoA (R00742, EC 6.4.1.2). Catalysed by acetyl-CoA carboxylase biotin carboxyl carrier protein: BCGMEX_3246c, BCGMEX_3339c; acetyl-CoA/propionyl-CoA/long-chain acyl-CoA carboxylase, biotin carboxylase, biotin carboxyl carrier protein: accA3; acetyl-CoA/propionyl-CoA carboxylase carboxyl transferase subunit: accD6.
  3-Hydroxypropionyl-CoA => Propenoyl-CoA. 3-Hydroxypropionyl-CoA <=> Propenoyl-CoA + H2O (R03045, EC 4.2.1.17). Catalysed by 3-hydroxyacyl-CoA dehydrogenase / enoyl-CoA hydratase / 3-hydroxybutyryl-CoA epimerase: fadB (BCGMEX_0883).
  Crotonoyl-CoA <=> (S)-3-Hydroxybutanoyl-CoA. (S)-3-Hydroxybutanoyl-CoA <=> Crotonoyl-CoA + H2O (R03026, EC 4.2.1.17). Catalysed by 3-hydroxyacyl-CoA dehydrogenase / enoyl-CoA hydratase / 3-hydroxybutyryl-CoA epimerase: fadB.
  (S)-3-Hydroxybutanoyl-CoA <=> Acetoacetyl-CoA. (S)-3-Hydroxybutanoyl-CoA + NAD+ <=> Acetoacetyl-CoA + NADH + H+ (R01975, EC 1.1.1.35). Catalysed by 3-hydroxyacyl-CoA dehydrogenase / enoyl-CoA hydratase / 3-hydroxybutyryl-CoA epimerase: fadB.
  Acetoacetyl-CoA <=> Acetyl-CoA. 2 Acetyl-CoA <=> CoA + Acetoacetyl-CoA (R00238, EC 2.3.1.16, 2.3.1.9). Catalysed by acetyl-CoA C-acetyltransferase: fadA2 (BCGMEX_0250), fadA (BCGMEX_0882), BCGMEX_0937c, fadA3 (BCGMEX_1104c), fadA4 (BCGMEX_1357), BCGMEX_1884, BCGMEX_3585, fadA5 (BCGMEX_3608), fadA6 (BCGMEX_3618c).
  (2S)-Ethylmalonyl-CoA <=> (2R)-Ethylmalonyl-CoA (R09979, EC 5.1.99.1). Catalysed by methylmalonyl-CoA/ethylmalonyl-CoA epimerase: BCGMEX_1356c.
  Glycine => L-Serine. 5,10-Methylenetetrahydrofolate + Glycine + H2O <=> Tetrahydrofolate + L-Serine (R00945, EC 2.1.2.1). Catalysed by glycine hydroxymethyltransferase: glyA2 (BCGMEX_0072c), glyA (BCGMEX_1125).
  (S)-Malate <=> Pyruvate. (S)-Malate + NAD+ <=> Pyruvate + CO2 + NADH + H+ (R00214, EC 1.1.1.38). Catalysed by malate dehydrogenase (oxaloacetate-decarboxylating): mez (BCGMEX_2343).
  Acetate => Acetyl-CoA. ATP + Acetate + CoA <=> AMP + Diphosphate + Acetyl-CoA (R00235, EC 6.2.1.1). Catalysed by acetyl-CoA synthetase: acs (BCGMEX_3725).
  10-Formyltetrahydrofolate => 5,10-Methenyltetrahydrofolate. 5,10-Methenyltetrahydrofolate + H2O <=> 10-Formyltetrahydrofolate + H+ (R01655, EC 3.5.4.9). Catalysed by methylenetetrahydrofolate dehydrogenase (NADP+) / methenyltetrahydrofolate cyclohydrolase: folD (BCGMEX_3426c).
  5,10-Methenyltetrahydrofolate => 5,10-Methylenetetrahydrofolate. 5,10-Methylenetetrahydrofolate + NADP+ <=> 5,10-Methenyltetrahydrofolate + NADPH (R01220, EC 1.5.1.5). Catalysed by methylenetetrahydrofolate dehydrogenase (NADP+) / methenyltetrahydrofolate cyclohydrolase: folD.
  3-Oxopropanoate => Acetyl-CoA. 3-Oxopropanoate + CoA + NAD+ <=> Acetyl-CoA + CO2 + NADH + H+ (R00705, EC 1.2.1.18, 1.2.1.27). Catalysed by malonate-semialdehyde dehydrogenase (acetylating) / methylmalonate-semialdehyde dehydrogenase: mmsA (BCGMEX_0775c).
  3-Oxopropanoate => Acetyl-CoA. 3-Oxopropanoate + CoA + NADP+ <=> Acetyl-CoA + CO2 + NADPH + H+ (R00706, EC 1.2.1.18). Catalysed by malonate-semialdehyde dehydrogenase (acetylating) / methylmalonate-semialdehyde dehydrogenase: mmsA.
  D-Ribose 5-phosphate <=> 5-Phospho-alpha-D-ribose 1-diphosphate. ATP + D-Ribose 5-phosphate <=> AMP + 5-Phospho-alpha-D-ribose 1-diphosphate (R01049, EC 2.7.6.1). Catalysed by ribose-phosphate pyrophosphokinase: prsA (BCGMEX_1046c).
  Pyruvate => Acetyl-CoA. Pyruvate + CoA + NAD+ <=> Acetyl-CoA + CO2 + NADH + H+ (R00209, EC 1.2.1.104). Catalysed by pyruvate dehydrogenase E1 component: aceE (BCGMEX_2246); dihydrolipoyl dehydrogenase: lpd; pyruvate dehydrogenase E2 component (dihydrolipoyllysine-residue acetyltransferase): dlaT (BCGMEX_2218).
  (S)-3-Hydroxybutanoyl-CoA <=> Acetoacetyl-CoA. (S)-3-Hydroxybutanoyl-CoA + NADP+ <=> Acetoacetyl-CoA + NADPH + H+ (R01976, EC 1.1.1.157). Catalysed by 3-hydroxybutyryl-CoA dehydrogenase: fadB2 (BCGMEX_0479), fadB3 (BCGMEX_1726).
  2-Oxoglutarate => Succinyl-CoA. 2-Oxoglutarate + CoA + NAD+ <=> Succinyl-CoA + CO2 + NADH + H+ (R08549, EC 1.2.1.105). Catalysed by dihydrolipoyl dehydrogenase: lpd; multifunctional 2-oxoglutarate metabolism enzyme: kgd.
  alpha-D-Glucose 6-phosphate <=> beta-D-Fructose 6-phosphate (R02740, EC 5.3.1.9). Catalysed by glucose-6-phosphate isomerase: pgi.
  L-Serine => Ammonia + Pyruvate. L-Serine <=> Pyruvate + Ammonia (R00220, EC 4.3.1.17, 4.3.1.19). Catalysed by L-serine dehydratase: sdaA (BCGMEX_0071c); threonine dehydratase: ilvA (BCGMEX_1583).
  Formaldehyde => Formate. S-(Hydroxymethyl)glutathione + NAD+ <=> S-Formylglutathione + NADH + H+ (R06983, EC 1.1.1.284). Catalysed by S-(hydroxymethyl)glutathione dehydrogenase / alcohol dehydrogenase: adhB (BCGMEX_0784c).

Modules complete in this genome:
  Serine biosynthesis, glycerate-3P => serine (M00020)
  Cysteine biosynthesis, serine => cysteine (M00021)
  Citrate cycle, first carbon oxidation, oxaloacetate => 2-oxoglutarate (M00010)
  Citrate cycle, second carbon oxidation, 2-oxoglutarate => oxaloacetate (M00011)
  Glyoxylate cycle (M00012)
  Glycolysis, core module involving three-carbon compounds (M00002)
  Pentose phosphate pathway (Pentose phosphate cycle) (M00004)
  PRPP biosynthesis, ribose-5P => PRPP (M00005)
  Pentose phosphate pathway, oxidative phase, glucose-6P => ribulose-5P (M00006)
  Glycolysis (Embden-Meyerhof pathway), glucose => pyruvate (M00001)
  Pentose phosphate pathway, non-oxidative phase, fructose-6P => ribose-5P (M00007)
  Citrate cycle (TCA cycle, Krebs cycle) (M00009)
  Propanoyl-CoA metabolism, propanoyl-CoA => succinyl-CoA (M00741)
  Glycine cleavage system (M00621)
  Phosphate acetyltransferase-acetate kinase pathway, acetyl-CoA => acetate (M00579)
  Pyruvate oxidation, pyruvate => acetyl-CoA (M00307)
  Methylcitrate cycle (M00982)
